Path2Models BMID000000142235: Amino sugar and nucleotide sugar metabolism
Organism: Escherichia coli (strain B / BL21-DE3)
45 reactions and 67 genes.
The model assigns no subsystems; reactions are grouped by the KEGG pathway of their KEGG reaction, so a group may be only a fragment of its pathway. Arrows are two-way because the pipeline did not curate directions.

- H(+) + GDP-4-dehydro-6-deoxy-alpha-D-mannose(2-) + NADPH <-> GDP-beta-L-fucose(2-) + NADP(+) in the intracellular. GDP-L-fucose:NADP+ 4-oxidoreductase (3,5-epimerizing) (EC 1.1.1.271), encoded by B21_01947.
- H(+) + UDP-N-acetyl-3-O-(1-carboxylatovinyl)-alpha-D-glucosamine + NADPH <-> NADP(+) + UDP-N-acetyl-alpha-D-muramate in the intracellular. UDP-N-acetylmuramate:NADP+ oxidoreductase (EC 1.1.1.158), encoded by B21_03806 or MetaCyc_GIYE_3893_MONOMER.
- H(+) + NADH(2-) + UDP-N-acetyl-3-O-(1-carboxylatovinyl)-alpha-D-glucosamine <-> UDP-N-acetyl-alpha-D-muramate + NAD(+) in the intracellular. UDP-N-acetylmuramate:NADP+ oxidoreductase (EC 1.1.1.158), encoded by B21_03806.
- H2O + UDP-D-glucose(2-) + 2 NAD(+) <-> 3 H(+) + 2 NADH(2-) + UDP-alpha-D-glucuronate(3-) in the intracellular. UDP-glucose:NAD+ 6-oxidoreductase (EC 1.1.1.22), encoded by B21_01916 or MetaCyc_GIYE_1953_MONOMER.
- H2O + 2 NAD(+) + UDP-N-acetyl-alpha-D-mannosamine <-> 3 H(+) + 2 NADH(2-) + UDP-N-acetyl-alpha-D-mannosaminouronate in the intracellular. UDP-N-acetyl-D-mannosamine:NAD+ 1-oxidoreductase (EC 1.1.1.336), encoded by B21_03614.
- NAD(+) + UDP-alpha-D-glucuronate(3-) <-> NADH(2-) + CO(2) + UDP-beta-L-threo-pentopyranos-4-ulose(2-) in the intracellular. R07658 (EC 1.1.1.305), encoded by B21_02140 or MetaCyc_GIYE_2179_MONOMER.
- UDP-4-amino-4-deoxy-beta-L-arabinose + 2-oxoglutarate <-> UDP-beta-L-threo-pentopyranos-4-ulose(2-) + L-glutamate in the intracellular. R07659 (EC 2.6.1.87), encoded by B21_02138 or MetaCyc_GIYE_2177_MONOMER.
- L-glutamine zwitterion + beta-D-fructofuranose 6-phosphate(2-) <-> 2-ammonio-2-deoxy-D-glucopyranose 6-phosphate(1-) + L-glutamate in the intracellular. L-glutamine:D-fructose-6-phosphate isomerase (deaminating) (EC 2.6.1.16), encoded by B21_03557 or B21_00626 or B21_01126 or MetaCyc_GIYE_3634_MONOMER.
- H2O + 2-ammonio-2-deoxy-D-glucopyranose 6-phosphate(1-) <-> NH4(+) + beta-D-fructofuranose 6-phosphate(2-) in the intracellular. D-glucosamine-6-phosphate aminohydrolase (ketol isomerizing) (EC 3.5.99.6), encoded by B21_00626 or B21_01126 or B21_03557 or MetaCyc_GIYE_635_MONOMER.
- beta-D-fructofuranose 6-phosphate(2-) <-> alpha-D-glucose 6-phosphate(2-) in the intracellular. alpha-D-Glucose 6-phosphate ketol-isomerase (EC 5.3.1.9), encoded by B21_03857 or MetaCyc_GIYE_3945_MONOMER.
- 2 H(+) + alpha-D-glucose 6-phosphate(2-) + Protein histidine <-> D-glucopyranose + Protein N(pi)-phospho-L-histidine in the intracellular. Protein-N(pai)-phosphohistidine:sugar N(pai)-phosphotransferase (EC 2.7.1.69), encoded by B21_01105 or B21_01580 or B21_02278.
- 2 H(+) + D-mannopyranose 6-phosphate(2-) + Protein histidine <-> D-mannopyranose + Protein N(pi)-phospho-L-histidine in the intracellular. Protein-N(pai)-phosphohistidine:sugar N(pai)-phosphotransferase (EC 2.7.1.69), encoded by B21_01775 or B21_01776 or B21_01777.
- 2 H(+) + N-acetyl-beta-muramate 6-phosphate + Protein histidine <-> N-acetylmuramate + Protein N(pi)-phospho-L-histidine in the intracellular. Protein-N(pai)-phosphohistidine:sugar N(pai)-phosphotransferase (EC 2.7.1.69), encoded by B21_02278 or B21_02290.
- 2 H(+) + N-acetyl-D-glucosamine 6-phosphate + Protein histidine <-> N-acetyl-D-glucosamine + Protein N(pi)-phospho-L-histidine in the intracellular. Protein-N(pai)-phosphohistidine:sugar N(pai)-phosphotransferase (EC 2.7.1.69), encoded by B21_00627.
- N,N'-diacetylchitobiose + H2O <-> 2 N-acetyl-D-glucosamine in the intracellular. chitobiose N-acetylglucosaminohydrolase (EC 3.2.1.52), encoded by B21_01111 or MetaCyc_GIYE_1136_MONOMER.
- H2O + chitin <-> N-acetyl-D-glucosamine + chitin in the intracellular. D-Mannitol:NAD+ 2-oxidoreductase (EC 3.2.1.14), encoded by B21_03140.
- H2O + chitin <-> N-acetyl-D-glucosaminide + chitin in the intracellular. [1,4-(N-Acetyl-beta-D-glucosaminyl)]n glycanohydrolase (EC 3.2.1.14), encoded by B21_03140.
- H(+) + D-mannopyranose 6-phosphate(2-) + ADP <-> D-mannopyranose + ATP in the intracellular. ATP:D-mannose 6-phosphotransferase (EC 2.7.1.1, 2.7.1.7), encoded by B21_01775 or B21_01776 or B21_01777.
- alpha-D-glucose 6-phosphate(2-) <-> alpha-D-glucose 1-phosphate(2-) in the intracellular. alpha-D-Glucose 1-phosphate 1,6-phosphomutase (EC 5.4.2.10, 5.4.2.2, 5.4.2.5, 5.4.2.6, 5.4.2.8), encoded by B21_00636 or MetaCyc_GIYE_645_MONOMER.
- H(+) + diphosphate(3-) + UDP-D-glucose(2-) <-> H(+) + UTP (3-) + alpha-D-glucose 1-phosphate(2-) in the intracellular. UTP:alpha-D-glucose-1-phosphate uridylyltransferase (EC 2.7.7.9), encoded by B21_01222 or B21_01937 or MetaCyc_GIYE_1246_MONOMER or MetaCyc_GIYE_1971_MONOMER.
- H(+) + ATP + alpha-D-glucose 1-phosphate(2-) <-> diphosphate(3-) + ADP-D-glucose in the intracellular. ATP:alpha-D-glucose-1-phosphate adenylyltransferase (EC 2.7.7.27), encoded by B21_03235 or MetaCyc_GIYE_3302_MONOMER.
- H(+) + GTP + alpha-D-mannose 1-phosphate(2-) <-> diphosphate(3-) + GDP-alpha-D-mannose in the intracellular. GTP:alpha-D-mannose-1-phosphate guanylyltransferase (EC 2.7.7.13), encoded by B21_01944 or MetaCyc_GIYE_1956_MONOMER.
- H2O + GDP-4-dehydro-6-deoxy-alpha-D-mannose(2-) <-> GDP-alpha-D-mannose in the intracellular. GDP-mannose 4,6-hydro-lyase (GDP-4-dehydro-6-deoxy-D-mannose-forming) (EC 4.2.1.47), encoded by B21_01948 or MetaCyc_GIYE_1982_MONOMER.
- H(+) + GDP-alpha-D-mannose + phosphate <-> H(+) + GDP(2-) + alpha-D-mannose 1-phosphate(2-) in the intracellular. GDP:D-mannose-1-phosphate guanylyltransferase (EC 2.7.7.22), encoded by B21_01944 or MetaCyc_GIYE_1956_MONOMER or MetaCyc_GIYE_1978_MONOMER.
- alpha-D-mannose 1-phosphate(2-) <-> D-mannopyranose 6-phosphate(2-) in the intracellular. D-mannose 6-phosphate 1,6-phosphomutase (EC 5.4.2.8), encoded by B21_01919 or B21_01943 or MetaCyc_GIYE_1955_MONOMER or MetaCyc_GIYE_1977_MONOMER.
- beta-D-fructofuranose 6-phosphate(2-) <-> D-mannopyranose 6-phosphate(2-) in the intracellular. D-mannose-6-phosphate aldose-ketose-isomerase (EC 5.3.1.8), encoded by B21_01572 or MetaCyc_GIYE_1597_MONOMER.
- H(+) + diphosphate(3-) + UDP-N-acetyl-alpha-D-glucosamine(2-) <-> H(+) + UTP (3-) + N-acetyl-alpha-D-glucosamine 1-phosphate(2-) in the intracellular. UTP:N-acetyl-alpha-D-glucosamine-1-phosphate uridylyltransferase (EC 2.7.7.23), encoded by B21_03558 or MetaCyc_GIYE_3635_MONOMER.
- H(+) + CoA + N-acetyl-alpha-D-glucosamine 1-phosphate(2-) <-> acetyl-CoA(4-) + alpha-D-glucosamine 1-phosphate(1-) in the intracellular. Acetyl-CoA:D-glucosamine-1-phosphate N-acetyltransferase (EC 2.3.1.157), encoded by B21_03558 or MetaCyc_GIYE_3635_MONOMER.
- H(+) + CoA + N-acetyl-D-glucosamine 6-phosphate <-> acetyl-CoA(4-) + 2-ammonio-2-deoxy-D-glucopyranose 6-phosphate(1-) in the intracellular. acetyl-CoA:D-glucosamine-6-phosphate N-acetyltransferase (EC 2.3.1.4), encoded by B21_00625.
- H2O + N-acetyl-D-glucosamine 6-phosphate <-> acetate + 2-ammonio-2-deoxy-D-glucopyranose 6-phosphate(1-) in the intracellular. N-Acetyl-D-glucosamine-6-phosphate amidohydrolase (EC 3.5.1.25), encoded by B21_00625 or MetaCyc_GIYE_634_MONOMER.
- alpha-D-glucosamine 1-phosphate(1-) <-> 2-ammonio-2-deoxy-D-glucopyranose 6-phosphate(1-) in the intracellular. D-Glucosamine 1-phosphate 1,6-phosphomutase (EC 5.4.2.10, 5.4.2.2), encoded by B21_02992 or MetaCyc_GIYE_3054_MONOMER.
- alpha-D-galactose 1-phosphate(2-) + UDP-D-glucose(2-) <-> alpha-D-glucose 1-phosphate(2-) + UDP-alpha-D-galactose in the intracellular. UDP-glucose:alpha-D-galactose-1-phosphate uridylyltransferase (EC 2.7.7.12), no gene assigned.
- UDP-D-glucose(2-) <-> UDP-alpha-D-galactose in the intracellular. UDP-glucose 4-epimerase (EC 5.1.3.2), no gene assigned.
- H(+) + alpha-D-glucose 6-phosphate(2-) + ADP <-> ATP + alpha-D-glucose in the intracellular. ATP:alpha-D-glucose 6-phosphotransferase (EC 2.7.1.1, 2.7.1.2), encoded by B21_02259.
- an oligophosphate + alpha-D-glucose <-> an oligophosphate + alpha-D-glucose 6-phosphate(2-) in the intracellular. Polyphosphate:D-glucose 6-phosphotransferase (EC 2.7.1.63), encoded by B21_02259.
- H(+) + ADP + beta-D-fructofuranose 6-phosphate(2-) <-> beta-D-fructofuranose + ATP in the intracellular. ATP:D-fructose 6-phosphotransferase (EC 2.7.1.1, 2.7.1.4), encoded by B21_00347.
- H2O + UDP-N-acetyl-alpha-D-glucosamine(2-) <-> H(+) + UDP + N-acetyl-alpha-D-mannosamine in the intracellular. UDP-N-acetyl-D-glucosamine 2-epimerase (EC 3.2.1.-, 3.2.1.183, 5.1.3.14), encoded by B21_03613 or MetaCyc_GIYE_3691_MONOMER.
- H(+) + N-acetyl-D-mannosamine-6-phosphate + ADP <-> ATP + N-acetyl-alpha-D-mannosamine in the intracellular. ATP:N-acyl-D-mannosamine 6-phosphotransferase (EC 2.7.1.59, 2.7.1.60), encoded by B21_03033 or MetaCyc_GIYE_3095_MONOMER.
- pyruvate + N-acetyl-alpha-D-mannosamine <-> N-acetylneuraminate in the intracellular. D-Mannitol:NAD+ 2-oxidoreductase (EC 4.1.3.3), encoded by B21_03036.
- H(+) + UDP-4-deoxy-4-formamido-beta-L-arabinose + (6S)-5,6,7,8-tetrahydrofolate <-> UDP-4-amino-4-deoxy-beta-L-arabinose + 10-formyltetrahydrofolate(2-) in the intracellular. R07660 (EC 2.1.2.13), encoded by B21_02140 or MetaCyc_GIYE_2179_MONOMER.
- UDP-4-deoxy-4-formamido-beta-L-arabinose + ditrans,octacis-undecaprenyl phosphate <-> 4-deoxy-4-formamido-alpha-L-arabinopyranosyl di-trans,octa-cis-undecaprenyl phosphate + UDP in the intracellular. UDP-4-deoxy-4-formamido-L-arabinose:undecaprenyl-phosphate 4-deoxy-4-formamido-L-arabinosyltransferase (EC 2.4.2.-, 2.7.8.30, 2.7.8.-), encoded by B21_02139.
- UDP-N-acetyl-alpha-D-glucosamine(2-) <-> UDP-N-acetyl-alpha-D-mannosamine in the intracellular. UDP-N-acetyl-D-glucosamine 2-epimerase (EC 5.1.3.14), encoded by B21_03613 or MetaCyc_GIYE_3691_MONOMER.
- UDP-N-acetyl-alpha-D-glucosamine(2-) + phosphoenolpyruvate <-> UDP-N-acetyl-3-O-(1-carboxylatovinyl)-alpha-D-glucosamine + phosphate in the intracellular. Phosphoenolpyruvate:UDP-N-acetyl-D-glucosamine 1-carboxyvinyl-transferase (EC 2.5.1.7), encoded by B21_03005 or MetaCyc_GIYE_3067_MONOMER.
- N-acetyl-D-glucosamine 6-phosphate <-> N-acetyl-D-mannosamine-6-phosphate in the intracellular. N-Acetyl-D-glucosamine 6-phosphate 2-epimerase (EC 5.1.3.9), encoded by B21_03034 or MetaCyc_GIYE_3096_MONOMER.
- (R)-lactate + N-acetyl-D-glucosamine 6-phosphate <-> N-acetyl-beta-muramate 6-phosphate + H2O in the intracellular. N-acetylmuramate 6-phosphate hydro-lyase (N-acetyl-D-glucosamine 6-phosphate forming) (EC 4.2.1.126), encoded by B21_02289 or MetaCyc_GIYE_2333_MONOMER.

Genes: B21_01105, B21_01580, B21_02278, B21_03857, MetaCyc_GIYE_3945_MONOMER, B21_00636, MetaCyc_GIYE_645_MONOMER, B21_02259, B21_01222, B21_01937, MetaCyc_GIYE_1246_MONOMER, MetaCyc_GIYE_1971_MONOMER, B21_01916, MetaCyc_GIYE_1953_MONOMER, B21_01775, B21_01776, B21_01777, B21_00347, B21_01572, MetaCyc_GIYE_1597_MONOMER, B21_01919, B21_01943, MetaCyc_GIYE_1955_MONOMER, MetaCyc_GIYE_1977_MONOMER, B21_01947, B21_01948, MetaCyc_GIYE_1982_MONOMER, B21_01944, MetaCyc_GIYE_1956_MONOMER, B21_03557, B21_00626, B21_01126, MetaCyc_GIYE_3634_MONOMER, B21_03235, MetaCyc_GIYE_3302_MONOMER, B21_03558, MetaCyc_GIYE_3635_MONOMER, B21_03613, MetaCyc_GIYE_3691_MONOMER, B21_03033, MetaCyc_GIYE_3095_MONOMER, MetaCyc_GIYE_635_MONOMER, B21_00625, MetaCyc_GIYE_634_MONOMER, B21_02992, MetaCyc_GIYE_3054_MONOMER, B21_02138, MetaCyc_GIYE_2177_MONOMER, B21_02140, MetaCyc_GIYE_2179_MONOMER, B21_02139, B21_03614, B21_03005, MetaCyc_GIYE_3067_MONOMER, B21_03806, MetaCyc_GIYE_3893_MONOMER, B21_03034, MetaCyc_GIYE_3096_MONOMER, B21_02290, B21_02289, MetaCyc_GIYE_2333_MONOMER, B21_01111, MetaCyc_GIYE_1136_MONOMER, B21_03140, B21_03036, B21_00627, MetaCyc_GIYE_1978_MONOMER